Pathway: Folate biosynthesis - Streptococcus suis T15
KEGG pathway ssui00790
Organism: Streptococcus suis T15 (Prokaryotes > Bacteria > Bacilli > Streptococcus)
The steps and any description are KEGG's general ones. This genome's genes are matched to them by orthology.
Class: Metabolism > Metabolism of cofactors and vitamins

Tetrahydrofolate biosynthesis, GTP => THF (module M00126, partly present)
(1) GTP => Formamidopyrimidine nucleoside triphosphate. GTP + H2O <=> Formamidopyrimidine nucleoside triphosphate (R00428, EC 3.5.4.16). Catalysed by GTP cyclohydrolase IA: folE (T15_0848).
(2) Formamidopyrimidine nucleoside triphosphate => 2,5-Diaminopyrimidine nucleoside triphosphate. Formamidopyrimidine nucleoside triphosphate + H2O <=> 2,5-Diaminopyrimidine nucleoside triphosphate + Formate (R05046, EC 3.5.4.16). Catalysed by GTP cyclohydrolase IA: folE.
(3) 2,5-Diaminopyrimidine nucleoside triphosphate <=> 2,5-Diamino-6-(5'-triphosphoryl-3',4'-trihydroxy-2'-oxopentyl)-amino-4-oxopyrimidine (R05048, EC 3.5.4.16). Catalysed by GTP cyclohydrolase IA: folE.
(4) 2,5-Diamino-6-(5'-triphosphoryl-3',4'-trihydroxy-2'-oxopentyl)-amino-4-oxopyrimidine => 7,8-Dihydroneopterin 3'-triphosphate. 7,8-Dihydroneopterin 3'-triphosphate + H2O <=> 2,5-Diamino-6-(5'-triphosphoryl-3',4'-trihydroxy-2'-oxopentyl)-amino-4-oxopyrimidine (R04639, EC 3.5.4.16). Catalysed by GTP cyclohydrolase IA: folE.
(5) 7,8-Dihydroneopterin 3'-triphosphate => Dihydroneopterin phosphate. Reaction R04638. No gene is listed for this step.
(6) Dihydroneopterin phosphate => 7,8-Dihydroneopterin. Reaction R04621. No gene is listed for this step.
(7) 7,8-Dihydroneopterin => 6-(Hydroxymethyl)-7,8-dihydropterin. 7,8-Dihydroneopterin <=> Glycolaldehyde + 6-(Hydroxymethyl)-7,8-dihydropterin (R03504, EC 4.1.2.25). Catalysed by 7,8-dihydroneopterin aldolase/epimerase/oxygenase: folB (T15_0846).
(8) 6-(Hydroxymethyl)-7,8-dihydropterin => 6-Hydroxymethyl-7,8-dihydropterin diphosphate. ATP + 6-(Hydroxymethyl)-7,8-dihydropterin <=> AMP + 6-Hydroxymethyl-7,8-dihydropterin diphosphate (R03503, EC 2.7.6.3). Catalysed by 2-amino-4-hydroxy-6-hydroxymethyldihydropteridine diphosphokinase: folK (T15_0845).
(9) From the product of step 7: 6-(Hydroxymethyl)-7,8-dihydropterin => Dihydropteroate. 6-(Hydroxymethyl)-7,8-dihydropterin + 4-Aminobenzoate <=> Dihydropteroate + H2O (R03066, EC 2.5.1.15). Catalysed by dihydropteroate synthase: folP (T15_0847).
(10) From the product of step 8: 6-Hydroxymethyl-7,8-dihydropterin diphosphate => Dihydropteroate. 6-Hydroxymethyl-7,8-dihydropterin diphosphate + 4-Aminobenzoate <=> Diphosphate + Dihydropteroate (R03067, EC 2.5.1.15). Catalysed by dihydropteroate synthase: folP.
(11) Dihydropteroate => Dihydrofolate. ATP + Dihydropteroate + L-Glutamate <=> ADP + Orthophosphate + Dihydrofolate (R02237, EC 6.3.2.12, 6.3.2.17). Catalysed by dihydrofolate synthase / folylpolyglutamate synthase: folC (T15_0054), T15_0127.
(12) Dihydrofolate <=> Tetrahydrofolate. Tetrahydrofolate + NAD+ <=> Dihydrofolate + NADH + H+ (R00936, EC 1.5.1.3). Catalysed by dihydrofolate reductase: folA (T15_1125). Alternatively: Tetrahydrofolate + NADP+ <=> Dihydrofolate + NADPH + H+ (R00939, EC 1.5.1.3). Catalysed by dihydrofolate reductase: folA.

Further reactions
- 7,8-Dihydroneopterin => 7,8-Dihydroxanthopterin. 7,8-Dihydroneopterin + Oxygen <=> 7,8-Dihydroxanthopterin + Formate + Glycolaldehyde (R11037, EC 1.13.11.81). Catalysed by 7,8-dihydroneopterin aldolase/epimerase/oxygenase: folB.
- 7,8-Dihydroneopterin <=> 7,8-Dihydromonapterin (R11073, EC 5.1.99.8). Catalysed by 7,8-dihydroneopterin aldolase/epimerase/oxygenase: folB.
- Dihydrofolate <=> Folate. Dihydrofolate + NAD+ <=> Folate + NADH + H+ (R02235, EC 1.5.1.3). Catalysed by dihydrofolate reductase: folA.
- Folate => Tetrahydrofolate. Tetrahydrofolate + 2 NAD+ <=> Folate + 2 NADH + 2 H+ (R00937, EC 1.5.1.3). Catalysed by dihydrofolate reductase: folA.
- Tetrahydrofolate <=> THF-L-glutamate. ATP + Tetrahydrofolate + L-Glutamate <=> ADP + Orthophosphate + THF-L-glutamate (R00942, EC 6.3.2.17). Catalysed by dihydrofolate synthase / folylpolyglutamate synthase: folC, T15_0127.
- Folate => Tetrahydrofolate. Tetrahydrofolate + 2 NADP+ <=> Folate + 2 NADPH + 2 H+ (R00940, EC 1.5.1.3). Catalysed by dihydrofolate reductase: folA.
- Dihydrofolate <=> Folate. Dihydrofolate + NADP+ <=> Folate + NADPH + H+ (R02236, EC 1.5.1.3). Catalysed by dihydrofolate reductase: folA.
- 7,8-Dihydrobiopterin => Tetrahydrobiopterin. Tetrahydrobiopterin + NADP+ <=> 7,8-Dihydrobiopterin + NADPH + H+ (R11765, EC 1.5.1.3). Catalysed by dihydrofolate reductase: folA.
- THF-polyglutamate <=> THF-polyglutamate. ATP + THF-polyglutamate(n) + L-Glutamate <=> ADP + Orthophosphate + THF-polyglutamate(n+1) (R04241, EC 6.3.2.17). Catalysed by dihydrofolate synthase / folylpolyglutamate synthase: folC, T15_0127.

Compounds on the reference map, across all species
GTP; Tetrahydrofolate; 5-Phospho-alpha-D-ribose 1-diphosphate; 4-Hydroxybenzoate; Chorismate; Glycolaldehyde; Dihydrobiopterin; Tetrahydrobiopterin; Dihydrofolate; Folate; 4-Aminobenzoate; Sepiapterin; Dihydropteroate; 5,6,7,8-Tetrahydromethanopterin; 6-(Hydroxymethyl)-7,8-dihydropterin; 2,5-Diamino-6-(5-phospho-D-ribosylamino)pyrimidin-4(3H)-one; Pyrimidodiazepine; 7,8-Dihydrobiopterin; THF-polyglutamate; 6-Pyruvoyltetrahydropterin; 6-Lactoyl-5,6,7,8-tetrahydropterin; 6-Hydroxymethyl-7,8-dihydropterin diphosphate; 7,8-Dihydroneopterin; 7,8-Dihydroneopterin 3'-triphosphate; Formamidopyrimidine nucleoside triphosphate; 2,5-Diaminopyrimidine nucleoside triphosphate; Molybdopterin; Dihydroneopterin phosphate; Neopterin; 7,8-Dihydromethanopterin; 2,5-Diamino-6-(5'-triphosphoryl-3',4'-trihydroxy-2'-oxopentyl)-amino-4-oxopyrimidine; Biopterin; THF-L-glutamate; 4-Amino-4-deoxychorismate; 4a-Hydroxytetrahydrobiopterin; 7-Cyano-7-carbaguanine; 7-Aminomethyl-7-carbaguanine; Molybdoenzyme molybdenum cofactor; Precursor Z; Tetrahydrosarcinapterin; Adenylated molybdopterin; Guanylyl molybdenum cofactor; 6-Carboxy-5,6,7,8-tetrahydropterin; 7-Carboxy-7-carbaguanine; L-threo-Tetrahydrobiopterin; 4-(beta-D-Ribofuranosyl)aniline 5'-phosphate; N-[(7,8-Dihydropterin-6-yl)methyl]-4-(beta-D-ribofuranosyl)aniline 5'-phosphate; 7,8-Dihydroneopterin 2'-phosphate; 7,8-Dihydroneopterin 2',3'-cyclic phosphate; 5,6,7,8-Tetrahydromonapterin; 7,8-Dihydromonapterin; 7,8-Dihydroxanthopterin; 7,8-Dihydromonapterin 3'-triphosphate; 4-(beta-D-Ribofuranosyl)phenol 5'-phosphate; (8S)-3',8-Cyclo-7,8-dihydroguanosine 5'-triphosphate; Cytidylyl molybdenum cofactor; Thio-molybdenum cofactor; 6-(1'-Hydroxy-2'-oxopropyl)-tetrahydropterin

Related pathways
- Purine metabolism; Benzoate degradation; Phenylalanine, tyrosine and tryptophan biosynthesis; One carbon pool by folate; Methane metabolism
